BPE_RA8 (Devlin-Moyer/macaw): pyrimidine deoxyribonucleotides de novo biosynthesis III
Organism: an organism or community that the file does not name
6 reactions and 4 genes.

reaction | equation | compartment | EC | gene rule | PMID
DUDPKIN-RXN: dUDP kinase | ATP + dUDP -> ADP + dUTP | system | 2.7.4.6 | BP2202 | -
DUTP-PYROP-RXN: deoxyuridine 5'-triphosphate nucleotidohydrolase;dUTPase;dUTP pyrophosphohydrolase;deoxyuridine triphosphatase;dUTP diphosphatase | dUTP + H2O -> dUMP + diphosphate + H+ | system | 3.6.1.23, 3.6.1.9 | BP2578 | -
DTMPKI-RXN: thymidylate kinase;dTMP kinase | ATP + dTMP -> ADP + dTDP | system | 2.7.4.12, 2.7.4.13, 2.7.4.9 | BP1847 | -
DTDPKIN-RXN: dTDP kinase | ATP + dTDP -> ADP + dTTP | system | 2.7.4.6 | BP2202 | -
CDPREDUCT-RXN: CDP reductase | CDP + Red-Thioredoxin -> dCDP + Ox-Thioredoxin + H2O | system | 1.17.4.1 | BP2983 | -
DCDPKIN-RXN: dCDP kinase | ATP + dCDP -> ADP + dCTP | system | 2.7.4.6 | BP2202 | -